Cell wall biosynthesis in Stenotrophomonas maltophilia PML168
Subsystem of AGORA2 Stenotrophomonas maltophilia PML168, a genome-scale metabolic model of Stenotrophomonas maltophilia PML168, version 2.01. It holds 29 reactions and 30 genes.

reaction | equation | compartment | EC | gene rule | PMID
CDPEAS: R07384 | CMP + 2 H+ + Plasmenylethanolamine <-> 1-Alkenyl-2-acylglycerol + CDP-ethanolamine(1-) | cytosol | - | WP_019182488.1 or BN96_RS00490 | -
ETHAAL: Ethanolamine ammonia-lyase | Ethanolamine -> Acetaldehyde + Ammonium | cytosol | 4.3.1.7 | BN96_RS18485 or WP_026070207.1 | -
G1PACT: glucosamine-1-phosphate N-acetyltransferase | Acetyl-CoA + D-Glucosamine 1-phosphate -> N-Acetyl-D-glucosamine 1-phosphate + CoA + H+ | cytosol | 2.3.1.157 | 1118235.3.1219_5_4.peg | -
GLNSP1: glutamine synthetase (uaaAgld) | ATP + Ammonium + Undecaprenyl-diphospho-N-acetylmuramoyl-(N-acetylglucosamine)-L-alanyl-D-glutamyl-L-lysyl-D-alanyl-D-alanine -> ADP + H+ + phosphate + Undecaprenyl-diphospho-N-acetylmuramoyl-(N-acetylglucosamine)-L-alanyl-D-glutaminyl-L-lysyl-D-alanyl-D-alanine | cytosol | 6.3.1.2 | BN96_RS13145 | -
HDG3PACT: Hexadecanoyl(palmitoyl)-glycerol-3-phosphate O-acyltransferase | Glycerol 3-phosphate + fa6coa,Iso-C16:0 CoA Isohexadecanoyl-CoA <-> 1-hexadecanoyl-sn-glycerol 3-phosphate + CoA | cytosol | - | BN96_RS09035 | -
PGAMT: phosphoglucosamine mutase | D-Glucosamine 1-phosphate <-> D-Glucosamine 6-phosphate | cytosol | 5.4.2.10 | 1118235.3.283_3.peg | -
SGAT: Stearoyl-glycerol-3-phosphate O-acyltransferase | Glycerol 3-phosphate + Stearoyl-CoA (n-C18:0CoA) -> 1-octadecanoyl-sn-glycerol 3-phosphate + CoA | cytosol | - | BN96_RS09035 | -
TDG3PACT: Tetradecanoyl-CoA(myristoyl)-glycerol-3-phosphate O-acyltransferase | Glycerol 3-phosphate + Tetradecanoyl-CoA (n-C14:0CoA) <-> 1-tetradecanoyl-sn-glycerol 3-phosphate + CoA | cytosol | - | BN96_RS09035 | -
TDPDRE: DTDP-4-Dehydrorhamnose 3, 5-Epimerase | dTDP-4-dehydro-6-deoxy-alpha-D-glucose(2-) -> dTDP-4-dehydro-6-deoxy-L-mannose(2-) | cytosol | 5.1.3.13 | BN96_RS00955 or WP_019182577.1 | -
TECAAE: Teichoic acid D-alanine substituted export | Peptidoglycan polymer (n-1 subunits) + Prenol-45n teichoic acid-alanine substituted <-> glycerol teichoic acid (n=45), linked, D-ala substituted + Undecaprenyl phosphate | cytosol | - | BN96_RS01015 and unknown gene | -
ACGAMT: UDP-N-acetylglucosamine:undecaprenylphosphate N-acetylglucosamine -1-phosphate transferase | UDP-N-acetyl-alpha-D-glucosamine(2-) + Undecaprenyl phosphate -> UMP + Undecaprenyl diphospho N-acetyl-glucosamine | cytosol | 2.7.8.33 | WP_019183592.1 | -
PAPPT2: phospho-N-acetylmuramoyl-pentapeptide-transferase (gamma-glutamate) | UDP-N-acetylmuramoyl-L-alanyl-gamma-D-glutamyl-L-lysyl-D-alanyl-D-alanine + Undecaprenyl phosphate -> Undecaprenyl-diphospho-N-acetylmuramoyl-L-alanyl-gamma-D-glutamyl-L-lysyl-D-alanyl-D-alanine + UMP | cytosol | 2.7.8.13 | BN96_RS00490 or WP_019182488.1 | -
UAGPT2: UDP-N-acetylglucosamine-N-acetylmuramyl-(pentapeptide)pyrophosphoryl-undecaprenol N-acetylglucosamine transferase | Undecaprenyl-diphospho-N-acetylmuramoyl-L-alanyl-gamma-D-glutamyl-L-lysyl-D-alanyl-D-alanine + UDP-N-acetyl-alpha-D-glucosamine(2-) -> H+ + Undecaprenyl-diphospho-N-acetylmuramoyl-(N-acetylglucosamine)-L-alanyl-gamma-D-glutamyl-L-lysyl-D-alanyl-D-alanine + UDP | cytosol | 2.4.1.227 | WP_019182486.1 or BN96_RS00480 | -
GLNSP2: glutamine synthetase (uaaGgla) | ATP + Ammonium + Undecaprenyl-diphospho-N-acetylmuramoyl-(N-acetylglucosamine)-L-alanyl-gamma-D-glutamyl-L-lysyl-D-alanyl-D-alanine -> ADP + H+ + phosphate + Undecaprenyl-diphospho-N-acetylmuramoyl-(N-acetylglucosamine)-L-alanyl-D-isoglutaminyl-L-lysyl-D-alanyl-D-alanine | cytosol | 6.3.1.2 | BN96_RS13145 | -
PAPPT3: phospho-N-acetylmuramoyl-pentapeptide-transferase (meso-2,6-diaminopimelate) | Undecaprenyl phosphate + UDP-N-acetylmuramoyl-L-alanyl-D-glutamyl-meso-2,6-diaminopimeloyl-D-alanyl-D-alanine -> Undecaprenyl-diphospho-N-acetylmuramoyl-L-alanyl-D-glutamyl-meso-2,6-diaminopimeloyl-D-alanyl-D-alanine + UMP | cytosol | 2.7.8.13 | BN96_RS00490 or WP_019182488.1 | -
UAGPT3: UDP-N-acetylglucosamine-N-acetylmuramyl-(pentapeptide)pyrophosphoryl-undecaprenol N-acetylglucosamine transferase | UDP-N-acetyl-alpha-D-glucosamine(2-) + Undecaprenyl-diphospho-N-acetylmuramoyl-L-alanyl-D-glutamyl-meso-2,6-diaminopimeloyl-D-alanyl-D-alanine -> H+ + Undecaprenyl-diphospho-N-acetylmuramoyl-(N-acetylglucosamine)-L-ala-D-glu-meso-2,6-diaminopimeloyl-D-ala-D-ala + UDP | cytosol | 2.4.1.227 | BN96_RS00480 or WP_019182486.1 | -
GLNSP3: glutamine synthetase (uaagmda) | ATP + Ammonium + Undecaprenyl-diphospho-N-acetylmuramoyl-(N-acetylglucosamine)-L-ala-D-glu-meso-2,6-diaminopimeloyl-D-ala-D-ala -> ADP + H+ + phosphate + Undecaprenyl-diphospho-N-acetylmuramoyl-(N-acetylglucosamine)-L-alanyl-D-glutaminyl-meso-2,6-diaminopimeloyl-D-alanyl-D-alanine | cytosol | 6.3.1.2 | BN96_RS13145 | -
PEPGLY: Peptidoglycan subunit synthesis | Peptidoglycan polymer (n-1 subunits) + H+ + Undecaprenyl-diphospho-N-acetylmuramoyl-(N-acetylglucosamine)-L-ala-D-glu-meso-2,6-diaminopimeloyl-D-ala-D-ala -> Peptidoglycan polymer (n subunits) + CO2 + Undecaprenyl diphosphate | cytosol | - | BN96_RS07680 or BN96_RS14365 | -
UDCPDP: undecaprenyl-diphosphatase | H2O + Undecaprenyl diphosphate -> H+ + phosphate + Undecaprenyl phosphate | cytosol | 3.6.1.27 | WP_026070060.1 or BN96_RS13150 | -
TECAGE: Teichoic acid glucose substituted export | Peptidoglycan polymer (n-1 subunits) + Prenol-45n teichoic acid-glucose substituted <-> glycerol teichoic acid (n=45), linked, glucose substituted + Undecaprenyl phosphate | cytosol | - | BN96_RS01015 and unknown gene | -
TECAUE: Teichoic acid unsubstituted export | Peptidoglycan polymer (n-1 subunits) + Prenol-45n teichoic acid <-> glycerol teichoic acid (n=45), linked, unsubstituted + Undecaprenyl phosphate | cytosol | - | BN96_RS01015 and unknown gene | -
UAPGR: UDP-N-acetylenolpyruvoylglucosamine reductase | H+ + NADPH + UDP-N-acetyl-3-O-(1-carboxyvinyl)-D-glucosamine -> NADP+ + UDP-N-acetylmuramate | cytosol | 1.1.1.158 | BN96_RS03430 or WP_019183057.1 | -
UAMAS: UDP-N-acetylmuramoyl-L-alanine synthetase | L-alanine + ATP + UDP-N-acetylmuramate -> ADP + H+ + phosphate + UDP-N-acetylmuramoyl-L-alanine | cytosol | 6.3.2.8 | BN96_RS00475 or WP_019185775.1 | -
UAMAGS: UDP-N-acetylmuramoyl-L-alanyl-D-glutamate synthetase | ATP + D-Glutamate + UDP-N-acetylmuramoyl-L-alanine -> ADP + H+ + phosphate + UDP-N-acetylmuramoyl-L-alanyl-D-glutamate | cytosol | 6.3.2.9 | WP_019185683.1 or BN96_RS17155 | -
AMAGLL: UDP-N-acetylmuramoyl-L-alanyl-D-glutamate:L-lysine ligase | ATP + L-lysine + UDP-N-acetylmuramoyl-L-alanyl-D-glutamate <-> ADP + H+ + phosphate + UDP-N-acetylmuramoyl-L-alanyl-alpha-D-glutamyl-L-lysine | cytosol | - | WP_019183855.1 or BN96_RS07555 | -
UAAGDS: UDP-N-acetylmuramoyl-L-alanyl-D-glutamyl-meso-2,6-diaminopimelate synthetase | meso-2,6-Diaminoheptanedioate + ATP + UDP-N-acetylmuramoyl-L-alanyl-D-glutamate -> ADP + H+ + phosphate + UDP-N-acetylmuramoyl-L-alanyl-D-gamma-glutamyl-meso-2,6-diaminopimelate | cytosol | 6.3.2.13 | BN96_RS00500 | -
UGMDDS: UDP-N-acetylmuramoyl-L-alanyl-D-glutamyl-meso-2,6-diaminopimeloyl-D-alanyl-D-alanine synthetase | D-Alanyl-D-alanine + ATP + UDP-N-acetylmuramoyl-L-alanyl-D-gamma-glutamyl-meso-2,6-diaminopimelate -> ADP + H+ + phosphate + UDP-N-acetylmuramoyl-L-alanyl-D-glutamyl-meso-2,6-diaminopimeloyl-D-alanyl-D-alanine | cytosol | 6.3.2.15 | WP_019182489.1 | -
UDCPDPS: Undecaprenyl diphosphate synthase | Farnesyl diphosphate + 8 Isopentenyl diphosphate -> 8 Diphosphate + Undecaprenyl diphosphate | cytosol | 2.5.1.31 | BN96_RS10470 | -
URFGTT | 2-Octaprenyl-6-methoxy-1,4-benzoquinone + S-Adenosyl-L-methionine -> 2-Octaprenyl-3-methyl-6-methoxy-1,4-benzoquinone + S-Adenosyl-L-homocysteine + H+ | cytosol | 2.1.1.- | 1118235.3.3659_13.peg | -

Genes: WP_019183592.1, WP_019183855.1, BN96_RS07555, WP_019182488.1, BN96_RS00490, BN96_RS18485, WP_026070207.1, 1118235.3.1219_5_4.peg, BN96_RS13145, BN96_RS09035, BN96_RS07680, BN96_RS14365, 1118235.3.283_3.peg, BN96_RS00955, WP_019182577.1, BN96_RS01015, BN96_RS00500, WP_019182486.1, BN96_RS00480, WP_019185683.1, BN96_RS17155, BN96_RS00475, WP_019185775.1, BN96_RS03430, WP_019183057.1, WP_026070060.1, BN96_RS13150, BN96_RS10470, WP_019182489.1, 1118235.3.3659_13.peg